One subsystem of AGORA2 Clostridiaceae nov ERR2221146, a genome-scale metabolic model of Clostridiaceae nov ERR2221146, version 2.01: 11 reactions and 10 genes.

1. adenylsuccinate lyase, EC 4.3.2.2
   N6-(1,2-Dicarboxyethyl)-AMP ⇌ AMP + Fumarate  (cytosol)
   Genes: ERR2221146.contigs.RAST.CDS.3834
   Rhea 16856; KEGG R01083; MetaNetX MNXR95493

2. adenylosuccinate lyase, EC 4.3.2.2
   (S)-2-[5-Amino-1-(5-phospho-D-ribosyl)imidazole-4-carboxamido]succinate ⇌ 5-Amino-1-(5-Phospho-D-ribosyl)imidazole-4-carboxamide + Fumarate  (cytosol)
   Genes: ERR2221146.contigs.RAST.CDS.3834
   MetaNetX MNXR95494

3. Phosphoribosylaminoimidazolecarboxamide Formyltransferase, EC 2.1.2.3
   10-Formyltetrahydrofolate + 5-Amino-1-(5-Phospho-D-ribosyl)imidazole-4-carboxamide ⇌ 5-Formamido-1-(5-phospho-D-ribosyl)imidazole-4-carboxamide + 5,6,7,8-Tetrahydrofolate  (cytosol)
   Genes: (ERR2221146.contigs.RAST.CDS.3992 or ERR2221146.contigs.RAST.CDS.1499) and (ERR2221146.contigs.RAST.CDS.3992 or ERR2221146.contigs.RAST.CDS.1499)
   Rhea 22195; KEGG R04560; MetaNetX MNXR95639

4. IMP Cyclohydrolase, EC 2.1.2.3, 3.5.4.10
   Water + IMP ⇌ 5-Formamido-1-(5-phospho-D-ribosyl)imidazole-4-carboxamide  (cytosol)
   Genes: (ERR2221146.contigs.RAST.CDS.3992 or ERR2221146.contigs.RAST.CDS.1499) and (ERR2221146.contigs.RAST.CDS.3992 or ERR2221146.contigs.RAST.CDS.1499)
   Rhea 18448; KEGG R01127; MetaNetX MNXR100783

5. Glutamine Phosphoribosyldiphosphate Amidotransferase, EC 2.4.2.14
   L-glutamine + Water + 5-Phospho-alpha-D-ribose 1-diphosphate → L-glutamate + Diphosphate + 5-Phospho-beta-D-ribosylamine  (cytosol)
   Genes: ERR2221146.contigs.RAST.CDS.3995
   Rhea 14908; KEGG R01072; MetaNetX MNXR100287

6. phosphoribosylglycinamide synthetase, EC 6.3.4.13
   ATP + Glycine + 5-Phospho-beta-D-ribosylamine → ADP + N1-(5-Phospho-D-ribosyl)glycinamide + proton + hydrogenphosphate  (cytosol)
   Genes: ERR2221146.contigs.RAST.CDS.3991
   MetaNetX MNXR69784

7. phosphoribosylglycinamide formyltransferase, irreversible, EC 2.1.2.2
   10-Formyltetrahydrofolate + N1-(5-Phospho-D-ribosyl)glycinamide → N2-Formyl-N1-(5-phospho-D-ribosyl)glycinamide + proton + 5,6,7,8-Tetrahydrofolate  (cytosol)
   Genes: ERR2221146.contigs.RAST.CDS.3993
   MetaNetX MNXR2551

8. Phosphoribosylformylglycinamidine Synthase, EC 6.3.5.3
   ATP + N2-Formyl-N1-(5-phospho-D-ribosyl)glycinamide + L-glutamine + Water → ADP + 2-(Formamido)-N1-(5-phospho-D-ribosyl)acetamidine + L-glutamate + proton + hydrogenphosphate  (cytosol)
   Genes: ERR2221146.contigs.RAST.CDS.3998 and unknown gene and ERR2221146.contigs.RAST.CDS.3998
   MetaNetX MNXR103165

9. phosphoribosylaminoimidazole synthase, EC 6.3.3.1
   ATP + 2-(Formamido)-N1-(5-phospho-D-ribosyl)acetamidine → ADP + 5-amino-1-(5-phospho-D-ribosyl)imidazole + 2 proton + hydrogenphosphate  (cytosol)
   Genes: ERR2221146.contigs.RAST.CDS.3994
   MetaNetX MNXR103157

10. Phosphoribosylaminoimidazole carboxylase, EC 4.1.1.21
   5-amino-1-(5-phospho-D-ribosyl)imidazole + ATP + Bicarbonate → 5-amino-1-(5-phospho-D-ribosyl)imidazole-4-carboxylate + ADP + proton + hydrogenphosphate  (cytosol)
   Genes: unknown gene and ERR2221146.contigs.RAST.CDS.3997
   MetaNetX MNXR79878

11. phosphoribosylaminoimidazolesuccinocarboxamide synthase, EC 6.3.2.6
   5-amino-1-(5-phospho-D-ribosyl)imidazole-4-carboxylate + L-aspartate + ATP → (S)-2-[5-Amino-1-(5-phospho-D-ribosyl)imidazole-4-carboxamido]succinate + ADP + proton + hydrogenphosphate  (cytosol)
   Genes: ERR2221146.contigs.RAST.CDS.3996
   MetaNetX MNXR103158

Genes: ERR2221146.contigs.RAST.CDS.3834, ERR2221146.contigs.RAST.CDS.3992, ERR2221146.contigs.RAST.CDS.1499, ERR2221146.contigs.RAST.CDS.3997, ERR2221146.contigs.RAST.CDS.3993, ERR2221146.contigs.RAST.CDS.3995, ERR2221146.contigs.RAST.CDS.3991, ERR2221146.contigs.RAST.CDS.3994, ERR2221146.contigs.RAST.CDS.3996, ERR2221146.contigs.RAST.CDS.3998

Subsystem: Purine synthesis